Shewanella_amazonensis_SB2B_SEED_model (yw595/SEED): Exchange and demand reactions
Organism: Shewanella amazonensis SB2B
88 reactions.

Boundary reactions, extracellular, both ways: (CH3)3N; Urea; Uridine; Deoxyinosine; Na+_Na; met-L-ala-L; L-Isoleucine; L-Tyrosine; HYXN; Thymidine; Deoxycytidine; Choline; Ca2+; Vitamin B12r; H2O; ala-L-glu-L; D-Glucose; Deoxyuridine; gly-asp-L; (CH3)3NO; Gly-Cys; Fumarate; Myristic acid; gly-pro-L; L-Lactate; Sulfate; Succinate; Cytidine; L-Glutamate; Gly-Phe; Uracil; Vitamin B12; Ornithine; L-Valine; Phosphate; Gly-Tyr; 4-Hydroxy-benzylalcohol; NH3; L-Tryptophan; L-Lysine; 5-Methylthio-D-ribose; Fe2+; Mn2+; Gly-Met; Mg_Mg; PPi; ala-L-Thr-L; L-Serine; ocdca; Citrate; Taurine; H+; Zn2+; Gly-Leu; Co2+; Gly-Gln; L-Leucine; Deoxyadenosine; L-Proline; Ala-Leu; O2; Palmitate; Cu2+; Glycine; Cd2+; Molybdate; CO2; Cbl; Hg2+; L-alanylglycine; K+; Ala-His; Spermidine; Cl-; ala-L-asp-L; Adenosine; gly-glu-L; Deoxyguanosine; Formate; gly-asn-L; fe3; Nitrate; Putrescine; Inosine; Pb; Cys-Gly; Ala-Gln.

Boundary reactions, cytosol, both ways: Biomass.